Gut microbiome atlas model msp_0377: Nicotinate and nicotinamide metabolism
Organism: Bacteroides barnesiae (metagenomic species pangenome msp_0377)
15 reactions.
The model file names no subsystems; reactions are grouped by the subsystem or pathway that their identifiers have in BiGG, VMH, KEGG or MetaCyc, so a group may be only a fragment of its pathway.

- H2O + NAD -> AMP + Nicotinamide ribonucleotide in the cytosol. NAD+ phosphohydrolase (EC 3.6.1.22, 3.6.1.9), no gene assigned.
- ATP + Nicotinamide ribonucleotide <-> NAD + PPi in the cytosol. ATP:nicotinamide-nucleotide adenylyltransferase (EC 2.7.7.1, 2.7.7.18), no gene assigned.
- H2O + Nicotinamide ribonucleotide -> NH3 + Nicotinate ribonucleotide in the cytosol. Nicotinamide-D-ribonucleotide amidohydrolase (EC 3.5.1.42), no gene assigned.
- PPi + Nicotinate ribonucleotide <-> H+ + PRPP + Niacin in the cytosol. Nicotinate D-ribonucleotide:pyrophosphate phosphoribosyltransferase (EC 2.4.2.11), no gene assigned.
- CO2 + PPi + Nicotinate ribonucleotide <-> 2 H+ + PRPP + Quinolinate in the cytosol. Nicotinate-nucleotide:pyrophosphate phosphoribosyltransferase (EC 2.4.2.19), no gene assigned.
- Phosphate + Nicotinate D-ribonucleoside <-> Niacin + Ribose 1-phosphate in the cytosol. Nicotinate D-ribonucleoside:orthophosphate ribosyltransferase (EC 2.4.2.1), no gene assigned.
- Phosphate + N-Ribosylnicotinamide <-> Nicotinamide + Ribose 1-phosphate in the cytosol. N-Ribosylnicotinamide:orthophosphate ribosyltransferase (EC 2.4.2.1), no gene assigned.
- ATP + Nicotinate ribonucleotide <-> PPi + Deamido-NAD in the cytosol. ATP:nicotinamide-nucleotide adenylyltransferase (EC 2.7.7.1, 2.7.7.18), no gene assigned.
- H2O + ATP + L-Glutamine + Deamido-NAD -> NAD + PPi + AMP + L-Glutamate in the cytosol. Deamido-NAD+:L-glutamine amido-ligase (AMP-forming) (EC 6.3.5.1), no gene assigned.
- H2O + Deamido-NAD -> AMP + Nicotinate ribonucleotide in the cytosol. Deamino-NAD+ nucleotidohydrolase (EC 3.6.1.9, 3.6.1.22), no gene assigned.
- H2O + Nicotinate ribonucleotide -> Phosphate + H+ + Nicotinate D-ribonucleoside in the cytosol. Nicotinate D-ribonucleotide phosphohydrolase (EC 3.1.3.5), no gene assigned.
- H2O + Nicotinamide ribonucleotide -> Phosphate + H+ + N-Ribosylnicotinamide in the cytosol. Nicotinamide ribonucleotide phosphohydrolase (EC 3.1.3.5), no gene assigned.
- ATP + NAD -> NADP + ADP in the cytosol. ATP:NAD+ 2'-phosphotransferase (EC 2.7.1.23), no gene assigned.
- O2 + L-Aspartate -> H2O2 + H+ + Iminoaspartate in the cytosol. L-aspartate oxidase (EC 1.4.3.16), no gene assigned.
- Glycerone-phosphate + Iminoaspartate -> 2 H2O + Phosphate + H+ + Quinolinate in the cytosol. quinolinate synthase (EC 2.5.1.72), no gene assigned.